Transport in Gardnerella vaginalis 1500E
Subsystem of 698957.3 (emmamglass/bacterialvaginosis_interactions), a genome-scale metabolic model of Gardnerella vaginalis 1500E. It holds 64 reactions.
The model file names no subsystems; reactions are grouped by the subsystem or pathway that their identifiers have in BiGG, VMH, KEGG or MetaCyc, so a group may be only a fragment of its pathway.

- Selenite [extracellular] + H2O [extracellular] + ATP [cytosol] <-> ADP [cytosol] + Phosphate [cytosol] + H+ [cytosol] + Selenite [cytosol]. TRANS-RXN0-479.cp, no gene assigned.
- 3-Oxalomalate [extracellular] + 3 H+ [extracellular] <-> 3-Oxalomalate [cytosol] + 3 H+ [cytosol]. 3-Oxalomalate transport via proton symport, no gene assigned.
- Tetrathionate [extracellular] + methymenaquinol 7 [extracellular] <-> methylmenaquinone 7 [cytosol] + 2 H2S2O3 [cytosol]. Tetrathionate Reductase, no gene assigned.
- 2 Co3+ [extracellular] + methymenaquinol 7 [extracellular] <-> 2 H+ [cytosol] + 2 Co2+ [cytosol] + methylmenaquinone 7 [cytosol]. Co(III) Reductase: S. oneidensis, no gene assigned.
- Co2+ [extracellular] + H2O [extracellular] + ATP [cytosol] <-> ADP [cytosol] + Phosphate [cytosol] + H+ [cytosol] + Co2+ [cytosol]. Rxnbwi-115367.Ce, no gene assigned.
- 2 fe3 [extracellular] + methymenaquinol 7 [extracellular] <-> 2 Fe2+ [cytosol] + 2 H+ [cytosol] + methylmenaquinone 7 [cytosol]. Fe (III) Reductase (methylmenaquinone 7: 2H per 2 e-), no gene assigned.
- Sulfite [extracellular] + 3 methymenaquinol 7 [extracellular] <-> 3 H2O [cytosol] + H2S [cytosol] + 3 methylmenaquinone 7 [cytosol]. Sulfite Reductase (methylmenaquinone), no gene assigned.
- L-Prolinylglycine [extracellular] <-> L-Prolinylglycine [cytosol]. L-Prolinylglycine transport via diffusion (extracellular to periplasm), no gene assigned.
- Supraene [extracellular] <-> Supraene [cytosol]. squalene endoplamic reticular transport, no gene assigned.
- Tetradecenoyl-CoA [extracellular] + H2O [extracellular] + ATP [cytosol] <-> ADP [cytosol] + Phosphate [cytosol] + H+ [cytosol] + Tetradecenoyl-CoA [cytosol]. fatty acid peroxisomal transport via ABC system, no gene assigned.
- hexadecanoyl-acp [extracellular] <-> hexadecanoyl-acp [cytosol]. Acyl-[acyl-carrier-protein] transporter, no gene assigned.
- Dethiobiotin [extracellular] <-> Dethiobiotin [cytosol]. Transport of dethiobiotin, mitochondrial, no gene assigned.
- Celloheptaose [extracellular] <-> Celloheptaose [cytosol]. Trans-Rxnavi-26433.Ce.Brachyexp.Cpd0-1133_Cpd0-1133, no gene assigned.
- L-ala-L-gln [extracellular] <-> L-ala-L-gln [cytosol]. Dipeptide transport (ala-gln), no gene assigned.
- 3MOP [extracellular] <-> 3MOP [cytosol]. 3-Methyl-2-oxopentanoate transport, diffusion, mitochondrial, no gene assigned.
- Ca2+ [extracellular] + H+ [extracellular] <-> Ca2+ [cytosol] + H+ [cytosol]. calcium transport in/out via proton antiporter (EC 2.A.19.-.-), no gene assigned.
- Acetyl-ACP [extracellular] <-> Acetyl-ACP [cytosol]. Acyl-[acyl-carrier-protein] transporter, mitochondrial, no gene assigned.
- Mn2+ [extracellular] + H+ [extracellular] <-> Mn2+ [cytosol] + H+ [cytosol]. manganese transport in via proton symport (EC 2.A.55.-.-), no gene assigned.
- Oxaloacetate [extracellular] + Citrate [extracellular] <-> Oxaloacetate [cytosol] + Citrate [cytosol]. Dicarboxylate/tricarboxylate carrier (oaa:cit), no gene assigned.
- Oxaloacetate [extracellular] + H+ [extracellular] + Citrate [extracellular] <-> Oxaloacetate [cytosol] + H+ [cytosol] + Citrate [cytosol]. JM_Cre_733, no gene assigned.
- Selenate [extracellular] + H2O [extracellular] + ATP [cytosol] <-> ADP [cytosol] + Phosphate [cytosol] + H+ [cytosol] + Selenate [cytosol]. TRANS-RXN0-478.cp, no gene assigned.
- fructoselysine [extracellular] + H+ [extracellular] <-> fructoselysine [cytosol] + H+ [cytosol]. Fructoselysine transport via proton symport (periplasm), no gene assigned.
- tetracosanoate [extracellular] <-> tetracosanoate [cytosol]. fatty acid peroxisomal transport, no gene assigned.
- Mg [extracellular] <-> Mg [cytosol]. magnesium transport in/out via permease (no H+) (EC 1.A.35.-.-), no gene assigned.
- 3-Methyl-2-oxobutanoate [extracellular] <-> 3-Methyl-2-oxobutanoate [cytosol]. 3-methyl-2-oxobutanoate transport, diffusion, mitochondrial, no gene assigned.
- FADH2 [extracellular] <-> FADH2 [cytosol]. Intracellular_FADH2_transport, no gene assigned.
- Sphinganine 1-phosphate [extracellular] <-> Sphinganine 1-phosphate [cytosol]. sphinganine 1-phosphate endoplasmic reticular transport, no gene assigned.
- Ala-Ala [extracellular] <-> Ala-Ala [cytosol]. D-alanyl-D-alanine (DalaDala) transport via diffusion (extracellular to periplasm), no gene assigned.
- Selenocysteine [extracellular] <-> Selenocysteine [cytosol]. TRANS-RXN0-480.cp, no gene assigned.
- L-ala-L-his [extracellular] <-> L-ala-L-his [cytosol]. Dipeptide transport (ala-his), no gene assigned.
- Sulfate [extracellular] + 2 Na+ [extracellular] <-> Sulfate [cytosol] + 2 Na+ [cytosol]. sulfate transport via sodium symport, no gene assigned.
- L-ala-L-leu [extracellular] <-> L-ala-L-leu [cytosol]. Dipeptide transport (ala-leu), no gene assigned.
- Malonyl-CoA [extracellular] <-> Malonyl-CoA [cytosol]. -, no gene assigned.
- Quinolinate [extracellular] <-> Quinolinate [cytosol]. Quinolinate reversible mitochondrial transport, no gene assigned.
- Catechol [extracellular] <-> Catechol [cytosol]. catechol transport via diffusion (extracellular to periplasm), no gene assigned.
- 2 Cl- [extracellular] + H+ [extracellular] <-> H+ [cytosol] + 2 Cl- [cytosol]. Chloride/Proton Antiport, no gene assigned.
- UDP-N-acetylglucosamine [extracellular] <-> UDP-N-acetylglucosamine [cytosol]. UDP-N-acetyl-D-glucosamine transport via diffusion (extracellular to periplasm), no gene assigned.
- Farnesyldiphosphate [extracellular] <-> Farnesyldiphosphate [cytosol]. farnesyl diphosphate transport (mitochondrial), no gene assigned.
- 5-Methyltetrahydrofolate [extracellular] <-> 5-Methyltetrahydrofolate [cytosol]. 5-Methyltetrahydrofolate mitochondrial transport via diffusion, no gene assigned.
- L-met-L-ala [extracellular] <-> L-met-L-ala [cytosol]. Dipeptide transport (met-ala), no gene assigned.
- Farnesylfarnesylgeraniol [extracellular] <-> Farnesylfarnesylgeraniol [cytosol]. all-trans-Octaprenyl diphosphate, no gene assigned.
- L-alanine-D-glutamate-meso-2,6-diaminoheptanedioate-D-alanine [extracellular] <-> L-alanine-D-glutamate-meso-2,6-diaminoheptanedioate-D-alanine [cytosol]. LalaDgluMdapDala (pentapeptide) transport via diffusion (extracellular to periplasm), no gene assigned.
- TPP [extracellular] <-> TPP [cytosol]. Mitochondrial thiamine pyrophosphate carrier 1, no gene assigned.
- H+ [extracellular] + Sulfite [extracellular] <-> H+ [cytosol] + Sulfite [cytosol]. sulfate transport exchange via proton symport, no gene assigned.
- dAMP [extracellular] <-> dAMP [cytosol]. dAMP transport via diffusion (extracellular to periplasm), no gene assigned.
- 2 L-Serine [extracellular] + 2 H+ [extracellular] <-> 2 L-Serine [cytosol] + 2 H+ [cytosol]. Cotransport of L-serine and H+, no gene assigned.
- 2 Glycine [extracellular] + 2 H+ [extracellular] <-> 2 Glycine [cytosol] + 2 H+ [cytosol]. Cotransport of L-glycine and H+, no gene assigned.
- L-Arginine [extracellular] + L-Glutamine [extracellular] <-> L-Arginine [cytosol] + L-Glutamine [cytosol]. sodium independent glutamine/arginine exchange, no gene assigned.
- L-Glutamate [extracellular] + L-Aspartate [extracellular] <-> L-Glutamate [cytosol] + L-Aspartate [cytosol]. Aspartate-glutamate transporter, no gene assigned.
- L-Glutamate [extracellular] + L-Proline [extracellular] <-> L-Glutamate [cytosol] + L-Proline [cytosol]. -, no gene assigned.
- L-Lysine [extracellular] + H+ [extracellular] <-> L-Lysine [cytosol] + H+ [cytosol]. L-Lysine Transport Out Via Proton Antiport Reversible, no gene assigned.
- H+ [extracellular] + L-Asparagine [extracellular] <-> H+ [cytosol] + L-Asparagine [cytosol]. Trans-Rxnbwi-115637.Ce.Maizeexp.Asn_Asn, no gene assigned.
- 2 H+ [extracellular] + 2 L-Cysteine [extracellular] <-> 2 H+ [cytosol] + 2 L-Cysteine [cytosol]. Cotransport of L-cysteine and H+, no gene assigned.
- 2 L-Alanine [extracellular] + 2 H+ [extracellular] <-> 2 L-Alanine [cytosol] + 2 H+ [cytosol]. Cotransport of L-alanine and H+, no gene assigned.
- 2 H+ [extracellular] + 2 L-Leucine [extracellular] <-> 2 H+ [cytosol] + 2 L-Leucine [cytosol]. Cotransport of L-leucine and H+, no gene assigned.
- 2 H+ [extracellular] + 2 L-Histidine [extracellular] <-> 2 H+ [cytosol] + 2 L-Histidine [cytosol]. Cotransport of L-histidine and H+, no gene assigned.
- L-Valine [extracellular] + Na+ [extracellular] <-> L-Valine [cytosol] + Na+ [cytosol]. L-Valine Transport In Via Sodium Symport, no gene assigned.
- L-Tryptophan [extracellular] <-> L-Tryptophan [cytosol]. tryptophan uptake, no gene assigned.
- L-Tyrosine [extracellular] + H+ [extracellular] <-> H+ [cytosol] + L-Tyrosine [cytosol]. Trans-Rxnbwi-115637.Ce.Maizeexp.Tyr_Tyr (EC 2.A.3.1.-), no gene assigned.
- D-Glucose [extracellular] + Phosphoenolpyruvate [cytosol] -> Pyruvate [cytosol] + D-glucose-6-phosphate [cytosol]. D-glucose transport via PEP:Pyr PTS (periplasm), no gene assigned.
- H+ [extracellular] + L-Threonine [extracellular] <-> H+ [cytosol] + L-Threonine [cytosol]. Trans-Rxnbwi-115637.Ce.Maizeexp.Thr_Thr, no gene assigned.
- H+ [extracellular] + L-Isoleucine [extracellular] <-> H+ [cytosol] + L-Isoleucine [cytosol]. Trans-Rxnbwi-115637.Ce.Maizeexp.Ile_Ile, no gene assigned.
- 2 L-Phenylalanine [extracellular] + 2 H+ [extracellular] <-> 2 L-Phenylalanine [cytosol] + 2 H+ [cytosol]. Cotransport of L-phenylalanine and H+, no gene assigned.
- 2 L-Methionine [extracellular] + 2 H+ [extracellular] <-> 2 L-Methionine [cytosol] + 2 H+ [cytosol]. Cotransport of L-methionine and H+, no gene assigned.